585538.3 (emmamglass/Bacterial_Pathogens_GENRE_Database): Inositol phosphate metabolism
Organism: Helicobacter pylori 83
3 reactions and 1 gene.
The model file names no subsystems; reactions are grouped by the subsystem or pathway that their identifiers have in BiGG, VMH, KEGG or MetaCyc, so a group may be only a fragment of its pathway.
The model names genes by KEGG entries, such as brz:CFK38_02575. These are probably homologs, not this organism's own genes.

1. D-Chiro-Inositol:Nad+ Oxidoreductase (rxn16798_c), EC 1.1.1.18, 1.1.1.369
   (+)-chiro-inositol + NAD ⇌ (2R,3R,4S,5S,6R)-2,3,4,5,6-pentahydroxycyclohexanone + NADH + H+  (cytosol)
   Genes: brz:CFK38_02575

2. CDPdiacylglycerol:myo-inositol 3-phosphatidyltransferase (rxn06046_c), EC 2.7.8.11
   L-Inositol + CDP-diacylglycerol ⇌ 1-Phosphatidyl-myo-inositol + CMP + H+  (cytosol)

3. 1-Phosphatidyl-D-myo-inositol inositolphosphohydrolase (rxn06362_c), EC 3.1.4.3, 4.6.1.13
   H2O + 1-Phosphatidyl-myo-inositol ⇌ Inositol 1-phosphate + H+ + 1,2-Diacyl-sn-glycerol  (cytosol)